Alanine, aspartate and glutamate metabolism in Pseudomonas aeruginosa PAO1
Subsystem of iPae_1146_medium (maxm4/paSAmcs), a genome-scale metabolic model of Pseudomonas aeruginosa PAO1. It holds 11 reactions and 30 genes.

- L-Alanine ⇌ D-Alanine in the cytoplasm. alanine racemase (irreversible) (EC 5.1.1.1), encoded by dadX [PA5302] or alr [PA4930].
- FAD + H2O + D-Alanine → FADH2 + Pyruvate + NH3 in the cytoplasm. D-Amino acid dehydrogenase (EC 1.4.99.1), encoded by dadA [PA5304].
- 2-Oxoglutarate + L-Alanine ⇌ Pyruvate + L-Glutamate in the cytoplasm. L-alanine transaminase (EC 2.6.1.2), encoded by PA2828.
- L-Glutamate ⇌ D-Glutamate in the cytoplasm. glutamate racemase (EC 5.1.1.3), encoded by murI [PA4662].
- H2O + O2 + D-Alanine → H2O2 + Pyruvate + NH3 in the cytoplasm. D-amino acid oxidase (EC 1.4.3.3, 1.4.3.19), encoded by PA0534 or PA1489 or PA1567 or PA3456 or PA5309 or PA4548 or PA1028 or PA1918 or dauA [PA3863] or hcnC [PA2195] or PA1267 or PA1565 or PA3424 or PA5145 or PA2776.
- ATP + 2 D-Alanine → H+ + Phosphate + ADP + Ala-Ala in the cytoplasm. D-AlanineD-Alanine ligase (ADP-forming) (EC 6.3.2.4), encoded by ddlB [PA4410] or ddlA [PA4201].
- H2O + L-Glutamine → L-Glutamate + NH3 in the cytoplasm. glutaminase (EC 3.5.1.2, 3.5.1.38, 6.3.5.5), encoded by PA1638.
- ATP + UDP-MurNAc + L-Alanine → H+ + Phosphate + ADP + UDP-N-acetylmuramoyl-L-alanine in the cytoplasm. UDP-N-acetylmuramoyl-L-alanine synthetase (EC 6.3.2.8), encoded by murC [PA4411].
- H2O + L-Aspartate + ATP + L-Glutamine → L-Glutamate + PPi + AMP + L-Asparagine in the cytoplasm. asparagine synthase (glutamine-hydrolysing) (EC 6.3.5.4), encoded by phzH [PA0051] or PA3459 or PA2084.
- H2O + L-Asparagine → L-Aspartate + NH3 in the cytoplasm. L-asparaginase (EC 3.5.1.1, 3.5.1.38), encoded by ansA [PA2253] or ansB [PA1337].
- L-Aspartate ⇌ Fumarate + NH3 in the cytoplasm. L-aspartase (EC 3.5.1.38, 4.3.1.1), encoded by aspA [PA5429].